SK_MEL_28_Zielinski_2017_core (PhysiCelldFBA/dfba_sbml_models): Arginine and proline metabolism
Organism: Homo sapiens
4 reactions and 4 genes.
The model file names no subsystems; reactions are grouped by the subsystem or pathway that their identifiers have in BiGG, VMH, KEGG or MetaCyc, so a group may be only a fragment of its pathway.

1. argininosuccinate synthase, EC 6.3.4.5
   L-Aspartate + ATP + L-Citrulline → AMP + N(omega)-(L-Arginino)succinate + H+ + Diphosphate  (cytosol)
   Genes: ASS1 or ASS1

2. argininosuccinate lyase, EC 4.3.2.1
   N(omega)-(L-Arginino)succinate ⇌ L-Arginine + Fumarate  (cytosol)
   Genes: ASL

3. carbamoyl-phosphate synthase (glutamine-hydrolysing), EC 6.3.5.5
   2 ATP + L-Glutamine + H2O + Bicarbonate → 2 ADP + Carbamoyl phosphate + L-Glutamate + 2 H+ + Phosphate  (cytosol)
   Genes: CAD

4. pyrroline-5-carboxylate reductase (m), EC 1.5.1.2
   1-Pyrroline-5-carboxylate + 2 H+ + NADPH ⇌ NADP+ + L-Proline  (mitochondrion)
   Genes: PYCR1 or PYCR1